Paracoccus_lumpedNitrification_completeMedia (Riemer1818/cattlelyst_models_2021): Aminobenzoate degradation
Organism: Paracoccus denitrificans
3 reactions and 4 genes.
The model file names no subsystems; reactions are grouped by the subsystem or pathway that their identifiers have in BiGG, VMH, KEGG or MetaCyc, so a group may be only a fragment of its pathway.

- H2O + Benzamide → NH3 + Benzoate in the cytosol_0. Acylamide aminohydrolase (EC 3.5.1.4), encoded by fig|266.10.peg.3824 or fig|266.10.peg.2293.
- H2O + 4-Nitrophenyl phosphate → Phosphate + PNP in the cytosol_0. 4-Nitrophenyl phosphate phosphohydrolase (EC 3.1.3.1, 3.1.3.2, 3.1.3.41), encoded by fig|266.10.peg.632.
- H+ + 4-Hydroxybenzoate ⇌ CO2 + Phenol in the cytosol_0. 4 hydroxybenzoate carboxy lyase phenol forming (EC 4.1.1.61), encoded by fig|266.10.peg.4828.

Genes: fig|266.10.peg.3824, fig|266.10.peg.2293, fig|266.10.peg.632, fig|266.10.peg.4828